Pathway: Toluene degradation - Citrobacter sp. CRE-46
KEGG pathway cie00623
Organism: Citrobacter sp. CRE-46 (Prokaryotes > Bacteria > Enterobacteria > Citrobacter)
The steps and any description are KEGG's general ones. This genome's genes are matched to them by orthology.
Only part of this genome's gene assignments is listed here.
Class: Metabolism > Xenobiotics biodegradation and metabolism

## Reactions
* 3-Chloro-2-methyldienelactone => 3-Chloro-2-methylmaleylacetate. 3-Chloro-2-methyldienelactone + H2O <=> 3-Chloro-2-methylmaleylacetate (R09220, EC 3.1.1.45). Catalysed by carboxymethylenebutenolidase: AN232_03880.
* 2-Chloro-5-methyl-cis-dienelactone => 2-Chloro-5-methylmaleylacetate. 2-Chloro-5-methyl-cis-dienelactone + H2O <=> 2-Chloro-5-methylmaleylacetate (R09222, EC 3.1.1.45). Catalysed by carboxymethylenebutenolidase: AN232_03880.
